phytyl diphosphate biosynthesis in an organism or community that the file does not name
Subsystem of cvulgaris_SEED_model (BioSystemsUM/merlinv4_paper), a genome-scale metabolic model of an organism or community that the file does not name. It holds 3 reactions and 1 gene.
The model file names no subsystems; reactions are grouped by the subsystem or pathway that their identifiers have in BiGG, VMH, KEGG or MetaCyc, so a group may be only a fragment of its pathway.

reaction | equation | compartment | EC | gene rule | PMID
rxn14142_d0: dihydrogeranylgeranyl-diphosphate:NADP+ oxidoreductase | NADPH + H+ + Geranylgeranyl diphosphate → NADP + Dihydrogeranylgeranyl diphosphate | stroma_0 | 1.3.1.- | maker_Scaffold_458-augustus-gene-0.118-mRNA-1 | -
rxn14094_d0: tetrahydrogeranylgeranyl-diphosphate:NADP+ oxidoreductase | NADPH + H+ + Dihydrogeranylgeranyl diphosphate → NADP + Tetrahydrogeranylgeranyl diphosphate | stroma_0 | 1.3.1.- | maker_Scaffold_458-augustus-gene-0.118-mRNA-1 | -
rxn14261_d0: phytyl-diphosphate:NADP+ oxidoreductase | NADPH + H+ + Tetrahydrogeranylgeranyl diphosphate → NADP + Phytyl diphosphate | stroma_0 | 1.3.1.- | maker_Scaffold_458-augustus-gene-0.118-mRNA-1 | -